AGORA2 Bacteroides faecis MAJ27: Fatty acid synthesis
Organism: Bacteroides faecis MAJ27
102 reactions and 16 genes.

reaction | equation | compartment | EC | gene rule | PMID
enoyl-[acyl-carrier-protein] reductase (NADH) (n-C10:0) | H+ + NADH + trans-Dec-2-enoyl-[acyl-carrier protein] → Decanoyl-ACP (n-C10:0ACP) + NAD+ | cytosol | 1.3.1.9 | g.23927.CDS.1587 | -
3-oxoacyl-[acyl-carrier-protein] synthase (n-C12:0) | Decanoyl-ACP (n-C10:0ACP) + H+ + Malonyl-[acyl-carrier protein] → 3-Oxododecanoyl-[acyl-carrier protein] + acyl carrier protein + CO2 | cytosol | 2.3.1.41 | ((g.23927.CDS.2464 or g.23927.CDS.1677) and g.23927.CDS.660) or (g.23927.CDS.4412 or g.23927.CDS.4015) | -
3-oxoacyl-[acyl-carrier-protein] reductase (n-C12:0) | 3-Oxododecanoyl-[acyl-carrier protein] + H+ + NADPH ⇌ (R)-3-Hydroxydodecanoyl-[acyl-carrier protein] + NADP+ | cytosol | 1.1.1.100 | g.23927.CDS.1419 or g.23927.CDS.4382 or g.23927.CDS.4689 or g.23927.CDS.3313 or g.23927.CDS.4823 | -
Fatty-acyl-ACP synthase (n-C14:0ACP), reversed | acyl carrier protein + CO2 + H2O + Myristoyl-ACP (n-C14:0ACP) + 2 NADP+ → Dodecanoyl-ACP (n-C12:0ACP) + 3 H+ + Malonyl-[acyl-carrier protein] + 2 NADPH | cytosol | - | - | -
3-oxoacyl-[acyl-carrier-protein] synthase (n-C14:0) | Dodecanoyl-ACP (n-C12:0ACP) + H+ + Malonyl-[acyl-carrier protein] → 3-Oxotetradecanoyl-[acyl-carrier protein] + acyl carrier protein + CO2 | cytosol | 2.3.1.41 | (g.23927.CDS.660 and (g.23927.CDS.2464 or g.23927.CDS.1677)) or (g.23927.CDS.4412 or g.23927.CDS.4015) | -
3-oxoacyl-[acyl-carrier-protein] reductase (n-C14:0) | 3-Oxotetradecanoyl-[acyl-carrier protein] + H+ + NADPH ⇌ (R)-3-Hydroxytetradecanoyl-[acyl-carrier protein] + NADP+ | cytosol | 1.1.1.100 | g.23927.CDS.4382 or g.23927.CDS.4689 or g.23927.CDS.3313 or g.23927.CDS.4823 or g.23927.CDS.1419 | -
3-oxoacyl-[acyl-carrier-protein] synthase (n-C10:0) | H+ + Malonyl-[acyl-carrier protein] + Octanoyl-ACP (n-C8:0ACP) → 3-Oxodecanoyl-[acyl-carrier protein] + acyl carrier protein + CO2 | cytosol | 2.3.1.41 | (g.23927.CDS.660 and (g.23927.CDS.2464 or g.23927.CDS.1677)) or (g.23927.CDS.4015 or g.23927.CDS.4412) | -
3-oxoacyl-[acyl-carrier-protein] reductase (n-C10:0) | 3-Oxodecanoyl-[acyl-carrier protein] + H+ + NADPH ⇌ (R)-3-Hydroxydecanoyl-[acyl-carrier protein] + NADP+ | cytosol | 1.1.1.100 | g.23927.CDS.1419 or g.23927.CDS.4382 or g.23927.CDS.4689 or g.23927.CDS.3313 or g.23927.CDS.4823 | -
10-methyl-undecanoyl-ACPmalonyl-[acyl-carrier-protein] C-acyltransferase (decarboxylating) | 10-methyl-undecanoyl-ACP + H+ + Malonyl-[acyl-carrier protein] → 12-methyl-3-oxo-tridecanoyl-ACP + acyl carrier protein + CO2 | cytosol | 2.3.1.41 | g.23927.CDS.660 and (g.23927.CDS.2464 or g.23927.CDS.1677) | -
12-methyl-3-oxo-tridecanoyl-ACPNADP+ oxidoreductase | 12-methyl-3-oxo-tridecanoyl-ACP + H+ + NADPH ⇌ 12-methyl-3-hydroxy-tridecanoyl-ACP + NADP+ | cytosol | 1.1.1.100 | g.23927.CDS.1419 or g.23927.CDS.4382 or g.23927.CDS.4689 or g.23927.CDS.4823 or g.23927.CDS.3313 | -
10-methyl-dodecanoyl-ACPmalonyl-[acyl-carrier-protein] C-acyltransferase (decarboxylating) | 10-methyl-dodecanoyl-ACP + H+ + Malonyl-[acyl-carrier protein] → 12-methyl-3-oxo-tetra-decanoyl-ACP + acyl carrier protein + CO2 | cytosol | 2.3.1.41 | g.23927.CDS.660 and (g.23927.CDS.1677 or g.23927.CDS.2464) | -
12-methyl-3-oxo-tetra-decanoyl-ACPNADP+ oxidoreductase | 12-methyl-3-oxo-tetra-decanoyl-ACP + H+ + NADPH ⇌ 12-methyl-3-hydroxy-tetra-decanoyl-ACP + NADP+ | cytosol | 1.1.1.100 | g.23927.CDS.1419 or g.23927.CDS.4689 or g.23927.CDS.4382 or g.23927.CDS.3313 or g.23927.CDS.4823 | -
12-methyl-3-hydroxy-tetra-decanoyl-ACP hydro-lyase | 12-methyl-3-hydroxy-tetra-decanoyl-ACP → 12-methyl-trans-tetra-dec-2-enoyl-ACP + H2O | cytosol | 4.2.1.59 | - | -
12-methyl-trans-tetra-dec-2-enoyl-ACPNAD+ oxidoreductase (A-specific) | 12-methyl-trans-tetra-dec-2-enoyl-ACP + H+ + NADH → 12-methyl-tetra-decanoyl-ACP + NAD+ | cytosol | 1.3.1.9 | g.23927.CDS.1587 | -
12-methyl-tetra-decanoyl-ACPmalonyl-[acyl-carrier-protein] C-acyltransferase (decarboxylating) | 12-methyl-tetra-decanoyl-ACP + H+ + Malonyl-[acyl-carrier protein] → 14-methyl-3-oxo-hexa-decanoyl-ACP + acyl carrier protein + CO2 | cytosol | 2.3.1.41 | g.23927.CDS.660 and (g.23927.CDS.2464 or g.23927.CDS.1677) | -
14-methyl-3-oxo-hexa-decanoyl-ACPNADP+ oxidoreductase | 14-methyl-3-oxo-hexa-decanoyl-ACP + H+ + NADPH ⇌ 14-methyl-3-hydroxy-hexa-decanoyl-ACP + NADP+ | cytosol | 1.1.1.100 | g.23927.CDS.1419 or g.23927.CDS.3313 or g.23927.CDS.4823 or g.23927.CDS.4689 or g.23927.CDS.4382 | -
14-methyl-3-hydroxy-hexa-decanoyl-ACP hydro-lyase | 14-methyl-3-hydroxy-hexa-decanoyl-ACP → 14-methyl-trans-hexa-dec-2-enoyl-ACP + H2O | cytosol | 4.2.1.59 | - | -
14-methyl-trans-hexa-dec-2-enoyl-ACPNAD+ oxidoreductase (A-specific) | 14-methyl-trans-hexa-dec-2-enoyl-ACP + H+ + NADH → 14-methyl-hexa-decanoyl-ACP + NAD+ | cytosol | 1.3.1.9 | g.23927.CDS.1587 | -
11-methyl-dodecanoyl-ACPmalonyl-[acyl-carrier-protein] C-acyltransferase (decarboxylating) | 11-methyl-dodecanoyl-ACP + H+ + Malonyl-[acyl-carrier protein] → 13-methyl-3-oxo-tetra-decanoyl-ACP + acyl carrier protein + CO2 | cytosol | 2.3.1.41 | (g.23927.CDS.2464 or g.23927.CDS.1677) and g.23927.CDS.660 | -
13-methyl-3-oxo-tetra-decanoyl-ACPNADP+ oxidoreductase | 13-methyl-3-oxo-tetra-decanoyl-ACP + H+ + NADPH ⇌ 13-methyl-3-hydroxy-tetra-decanoyl-ACP + NADP+ | cytosol | 1.1.1.100 | g.23927.CDS.1419 or g.23927.CDS.3313 or g.23927.CDS.4823 or g.23927.CDS.4382 or g.23927.CDS.4689 | -
13-methyl-3-hydroxy-tetra-decanoyl-ACP hydro-lyase | 13-methyl-3-hydroxy-tetra-decanoyl-ACP → 13-methyl-trans-tetra-dec-2-enoyl-ACP + H2O | cytosol | 4.2.1.59 | - | -
13-methyl-trans-tetra-dec-2-enoyl-ACPNAD+ oxidoreductase (A-specific) | 13-methyl-trans-tetra-dec-2-enoyl-ACP + H+ + NADH → 13-methyl-tetra-decanoyl-ACP + NAD+ | cytosol | 1.3.1.9 | g.23927.CDS.1587 | -
13-methyl-tetra-decanoyl-ACPmalonyl-[acyl-carrier-protein] C-acyltransferase (decarboxylating) | 13-methyl-tetra-decanoyl-ACP + H+ + Malonyl-[acyl-carrier protein] → 15-methyl-3-oxo-hexa-decanoyl-ACP + acyl carrier protein + CO2 | cytosol | 2.3.1.41 | (g.23927.CDS.2464 or g.23927.CDS.1677) and g.23927.CDS.660 | -
15-methyl-3-oxo-hexa-decanoyl-ACPNADP+ oxidoreductase | 15-methyl-3-oxo-hexa-decanoyl-ACP + H+ + NADPH ⇌ 15-methyl-3-hydroxy-hexa-decanoyl-ACP + NADP+ | cytosol | 1.1.1.100 | g.23927.CDS.4689 or g.23927.CDS.4382 or g.23927.CDS.3313 or g.23927.CDS.4823 or g.23927.CDS.1419 | -
15-methyl-3-hydroxy-hexa-decanoyl-ACP hydro-lyase | 15-methyl-3-hydroxy-hexa-decanoyl-ACP → 15-methyl-trans-hexa-dec-2-enoyl-ACP + H2O | cytosol | 4.2.1.59 | - | -
15-methyl-trans-hexa-dec-2-enoyl-ACPNAD+ oxidoreductase (A-specific) | 15-methyl-trans-hexa-dec-2-enoyl-ACP + H+ + NADH → 15-methyl-hexa-decanoyl-ACP + NAD+ | cytosol | 1.3.1.9 | g.23927.CDS.1587 | -
12-methyl-tridecanoyl-ACPmalonyl-[acyl-carrier-protein] C-acyltransferase (decarboxylating) | 12-methyl-tridecanoyl-ACP + H+ + Malonyl-[acyl-carrier protein] → 14-methyl-3-oxo-pentadecanoyl-ACP + acyl carrier protein + CO2 | cytosol | 2.3.1.41 | g.23927.CDS.660 and (g.23927.CDS.1677 or g.23927.CDS.2464) | -
14-methyl-3-oxo-pentadecanoyl-ACPNADP+ oxidoreductase | 14-methyl-3-oxo-pentadecanoyl-ACP + H+ + NADPH ⇌ 14-methyl-3-hydroxy-pentadecanoyl-ACP + NADP+ | cytosol | 1.1.1.100 | g.23927.CDS.1419 or g.23927.CDS.4382 or g.23927.CDS.4689 or g.23927.CDS.3313 or g.23927.CDS.4823 | -
3-oxoacyl-[acyl-carrier-protein] synthase (n-C16:0) | H+ + Malonyl-[acyl-carrier protein] + Myristoyl-ACP (n-C14:0ACP) → 3-Oxohexadecanoyl-[acyl-carrier protein] + acyl carrier protein + CO2 | cytosol | 2.3.1.41 | (g.23927.CDS.660 and (g.23927.CDS.2464 or g.23927.CDS.1677)) or (g.23927.CDS.4412 or g.23927.CDS.4015) | -
3-oxoacyl-[acyl-carrier-protein] reductase (n-C16:0) | 3-Oxohexadecanoyl-[acyl-carrier protein] + H+ + NADPH ⇌ R-3-hydroxypalmitoyl-[acyl-carrier protein] + NADP+ | cytosol | 1.1.1.100 | g.23927.CDS.1419 or g.23927.CDS.4689 or g.23927.CDS.4382 or g.23927.CDS.4823 or g.23927.CDS.3313 | -
3-oxoacyl-[acyl-carrier-protein] synthase (n-C18:0) | H+ + Malonyl-[acyl-carrier protein] + Palmitoyl-ACP (n-C16:0ACP) → 3-Oxooctadecanoyl-[acyl-carrier protein] + acyl carrier protein + CO2 | cytosol | 2.3.1.41 | (g.23927.CDS.1677 or g.23927.CDS.2464) and g.23927.CDS.660 | -
3-oxoacyl-[acyl-carrier-protein] reductase (n-C18:0) | 3-Oxooctadecanoyl-[acyl-carrier protein] + H+ + NADPH ⇌ (R)-3-Hydroxyoctadecanoyl-[acyl-carrier protein] + NADP+ | cytosol | 1.1.1.100 | g.23927.CDS.4382 or g.23927.CDS.4689 or g.23927.CDS.4823 or g.23927.CDS.3313 or g.23927.CDS.1419 | -
2-methylpropionyl-ACPmalonyl-[acyl-carrier-protein] C-acyltransferase (decarboxylating) | 2-methylpropionyl-ACP,isobutyryl-ACP + H+ + Malonyl-[acyl-carrier protein] → 4-methyl-3-oxo-pentanoyl-ACP + acyl carrier protein + CO2 | cytosol | 2.3.1.41 | (g.23927.CDS.1677 or g.23927.CDS.2464) and g.23927.CDS.660 | -
4-methyl-3-oxo-pentanoyl-ACPNADP+ oxidoreductase | 4-methyl-3-oxo-pentanoyl-ACP + H+ + NADPH ⇌ 4-methyl-3-hydroxy-pentanoyl-ACP + NADP+ | cytosol | 1.1.1.100 | g.23927.CDS.4823 or g.23927.CDS.3313 or g.23927.CDS.4689 or g.23927.CDS.4382 or g.23927.CDS.1419 | -
3-methylbutanoyl-ACPmalonyl-[acyl-carrier-protein] C-acyltransferase (decarboxylating) | 3-methylbutanoyl-ACP,isovaleryl-ACP + H+ + Malonyl-[acyl-carrier protein] → 5-methyl-3-oxo-hexanoyl-ACP + acyl carrier protein + CO2 | cytosol | 2.3.1.41 | (g.23927.CDS.2464 or g.23927.CDS.1677) and g.23927.CDS.660 | -
5-methyl-3-oxo-hexanoyl-ACPNADP+ oxidoreductase | 5-methyl-3-oxo-hexanoyl-ACP + H+ + NADPH ⇌ 5-methyl-3-hydroxy-hexanoyl-ACP + NADP+ | cytosol | 1.1.1.100 | g.23927.CDS.3313 or g.23927.CDS.4823 or g.23927.CDS.4382 or g.23927.CDS.4689 or g.23927.CDS.1419 | -
5-methyl-3-hydroxy-hexanoyl-ACP hydro-lyase | 5-methyl-3-hydroxy-hexanoyl-ACP → 5-methyl-trans-hex-2-enoyl-ACP + H2O | cytosol | 4.2.1.59 | - | -
5-methyl-trans-hex-2-enoyl-ACPNAD+ oxidoreductase (A-specific) | 5-methyl-trans-hex-2-enoyl-ACP + H+ + NADH → 5-methyl-hexanoyl-ACP + NAD+ | cytosol | 1.3.1.9 | g.23927.CDS.1587 | -
5-methyl-hexanoyl-ACPmalonyl-[acyl-carrier-protein] C-acyltransferase (decarboxylating) | 5-methyl-hexanoyl-ACP + H+ + Malonyl-[acyl-carrier protein] → 7-methyl-3-oxo-octanoyl-ACP + acyl carrier protein + CO2 | cytosol | 2.3.1.41 | g.23927.CDS.660 and (g.23927.CDS.2464 or g.23927.CDS.1677) | -
7-methyl-3-oxo-octanoyl-ACPNADP+ oxidoreductase | 7-methyl-3-oxo-octanoyl-ACP + H+ + NADPH ⇌ 7-methyl-3-hydroxy-octanoyl-ACP + NADP+ | cytosol | 1.1.1.100 | g.23927.CDS.1419 or g.23927.CDS.4382 or g.23927.CDS.4689 or g.23927.CDS.4823 or g.23927.CDS.3313 | -
7-methyl-3-hydroxy-octanoyl-ACP hydro-lyase | 7-methyl-3-hydroxy-octanoyl-ACP → 7-methyl-trans-oct-2-enoyl-ACP + H2O | cytosol | 4.2.1.59 | - | -
7-methyl-trans-oct-2-enoyl-ACPNAD+ oxidoreductase (A-specific) | 7-methyl-trans-oct-2-enoyl-ACP + H+ + NADH → 7-methyl-octanoyl-ACP + NAD+ | cytosol | 1.3.1.9 | g.23927.CDS.1587 | -
7-methyl-octanoyl-ACPmalonyl-[acyl-carrier-protein] C-acyltransferase (decarboxylating) | 7-methyl-octanoyl-ACP + H+ + Malonyl-[acyl-carrier protein] → 9-methyl-3-oxo-decanoyl-ACP + acyl carrier protein + CO2 | cytosol | 2.3.1.41 | g.23927.CDS.660 and (g.23927.CDS.1677 or g.23927.CDS.2464) | -
9-methyl-3-oxo-decanoyl-ACPNADP+ oxidoreductase | 9-methyl-3-oxo-decanoyl-ACP + H+ + NADPH ⇌ 9-methyl-3-hydroxy-decanoyl-ACP + NADP+ | cytosol | 1.1.1.100 | g.23927.CDS.4689 or g.23927.CDS.4382 or g.23927.CDS.4823 or g.23927.CDS.3313 or g.23927.CDS.1419 | -
9-methyl-3-hydroxy-decanoyl-ACP hydro-lyase | 9-methyl-3-hydroxy-decanoyl-ACP → 9-methyl-trans-dec-2-enoyl-ACP + H2O | cytosol | 4.2.1.59 | - | -
9-methyl-trans-dec-2-enoyl-ACPNAD+ oxidoreductase (A-specific) | 9-methyl-trans-dec-2-enoyl-ACP + H+ + NADH → 9-methyl-decanoyl-ACP + NAD+ | cytosol | 1.3.1.9 | g.23927.CDS.1587 | -
9-methyl-decanoyl-ACPmalonyl-[acyl-carrier-protein] C-acyltransferase (decarboxylating) | 9-methyl-decanoyl-ACP + H+ + Malonyl-[acyl-carrier protein] → 11-methyl-3-oxo-dodecanoyl-ACP + acyl carrier protein + CO2 | cytosol | 2.3.1.41 | (g.23927.CDS.2464 or g.23927.CDS.1677) and g.23927.CDS.660 | -
11-methyl-3-oxo-dodecanoyl-ACPNADP+ oxidoreductase | 11-methyl-3-oxo-dodecanoyl-ACP + H+ + NADPH ⇌ 11-methyl-3-hydroxy-dodecanoyl-ACP + NADP+ | cytosol | 1.1.1.100 | g.23927.CDS.3313 or g.23927.CDS.4823 or g.23927.CDS.4382 or g.23927.CDS.4689 or g.23927.CDS.1419 | -
11-methyl-3-hydroxy-dodecanoyl-ACP hydro-lyase | 11-methyl-3-hydroxy-dodecanoyl-ACP → 11-methyl-trans-dodec-2-enoyl-ACP + H2O | cytosol | 4.2.1.59 | - | -
11-methyl-trans-dodec-2-enoyl-ACPNAD+ oxidoreductase (A-specific) | 11-methyl-trans-dodec-2-enoyl-ACP + H+ + NADH → 11-methyl-dodecanoyl-ACP + NAD+ | cytosol | 1.3.1.9 | g.23927.CDS.1587 | -
4-methyl-3-oxo-hexanoyl-ACPmalonyl-[acyl-carrier-protein] C-acyltransferase (decarboxylating) | 2-methylbutanoyl-ACP,2-methylbutyryl-ACP + H+ + Malonyl-[acyl-carrier protein] → 4-methyl-3-oxo-hexanoyl-ACP + acyl carrier protein + CO2 | cytosol | 2.3.1.41 | g.23927.CDS.660 and (g.23927.CDS.2464 or g.23927.CDS.1677) | -
4-methyl-3-oxo-hexanoyl-ACPNADP+ oxidoreductase | 4-methyl-3-oxo-hexanoyl-ACP + H+ + NADPH ⇌ 4-methyl-3-hydroxy-hexanoyl-ACP + NADP+ | cytosol | 1.1.1.100 | g.23927.CDS.1419 or g.23927.CDS.4689 or g.23927.CDS.4382 or g.23927.CDS.4823 or g.23927.CDS.3313 | -
4-methyl-3-hydroxy-hexanoyl-ACP hydro-lyase | 4-methyl-3-hydroxy-hexanoyl-ACP → 4-methyl-trans-hex-2-enoyl-ACP + H2O | cytosol | 4.2.1.59 | - | -
4-methyl-trans-hex-2-enoyl-ACPNAD+ oxidoreductase (A-specific) | 4-methyl-trans-hex-2-enoyl-ACP + H+ + NADH → 4-methyl-hexanoyl-ACP + NAD+ | cytosol | 1.3.1.9 | g.23927.CDS.1587 | -
4-methyl-hexanoyl-ACPmalonyl-[acyl-carrier-protein] C-acyltransferase (decarboxylating) | 4-methyl-hexanoyl-ACP + H+ + Malonyl-[acyl-carrier protein] → 6-methyl-3-oxo-octanoyl-ACP + acyl carrier protein + CO2 | cytosol | 2.3.1.41 | g.23927.CDS.660 and (g.23927.CDS.1677 or g.23927.CDS.2464) | -
6-methyl-3-oxo-octanoyl-ACPNADP+ oxidoreductase | 6-methyl-3-oxo-octanoyl-ACP + H+ + NADPH ⇌ 6-methyl-3-hydroxy-octanoyl-ACP + NADP+ | cytosol | 1.1.1.100 | g.23927.CDS.1419 or g.23927.CDS.3313 or g.23927.CDS.4823 or g.23927.CDS.4689 or g.23927.CDS.4382 | -
6-methyl-3-hydroxy-octanoyl-ACP hydro-lyase | 6-methyl-3-hydroxy-octanoyl-ACP → 6-methyl-trans-oct-2-enoyl-ACP + H2O | cytosol | 4.2.1.59 | - | -
6-methyl-trans-oct-2-enoyl-ACPNAD+ oxidoreductase (A-specific) | 6-methyl-trans-oct-2-enoyl-ACP + H+ + NADH → 6-methyl-octanoyl-ACP + NAD+ | cytosol | 1.3.1.9 | g.23927.CDS.1587 | -
6-methyl-octanoyl-ACPmalonyl-[acyl-carrier-protein] C-acyltransferase (decarboxylating) | 6-methyl-octanoyl-ACP + H+ + Malonyl-[acyl-carrier protein] → 8-methyl-3-oxo-decanoyl-ACP + acyl carrier protein + CO2 | cytosol | 2.3.1.41 | g.23927.CDS.660 and (g.23927.CDS.2464 or g.23927.CDS.1677) | -
8-methyl-3-oxo-decanoyl-ACPNADP+ oxidoreductase | 8-methyl-3-oxo-decanoyl-ACP + H+ + NADPH ⇌ 8-methyl-3-hydroxy-decanoyl-ACP + NADP+ | cytosol | 1.1.1.100 | g.23927.CDS.1419 or g.23927.CDS.4689 or g.23927.CDS.4382 or g.23927.CDS.4823 or g.23927.CDS.3313 | -
8-methyl-3-hydroxy-decanoyl-ACP hydro-lyase | 8-methyl-3-hydroxy-decanoyl-ACP → 8-methyl-trans-dec-2-enoyl-ACP + H2O | cytosol | 4.2.1.59 | - | -
8-methyl-trans-dec-2-enoyl-ACPNAD+ oxidoreductase (A-specific) | 8-methyl-trans-dec-2-enoyl-ACP + H+ + NADH → 8-methyl-decanoyl-ACP + NAD+ | cytosol | 1.3.1.9 | g.23927.CDS.1587 | -
8-methyl-decanoyl-ACPmalonyl-[acyl-carrier-protein] C-acyltransferase (decarboxylating) | 8-methyl-decanoyl-ACP + H+ + Malonyl-[acyl-carrier protein] → 10-methyl-3-oxo-dodecanoyl-ACP + acyl carrier protein + CO2 | cytosol | 2.3.1.41 | (g.23927.CDS.1677 or g.23927.CDS.2464) and g.23927.CDS.660 | -
10-methyl-3-oxo-dodecanoyl-ACPNADP+ oxidoreductase | 10-methyl-3-oxo-dodecanoyl-ACP + H+ + NADPH ⇌ 10-methyl-3-hydroxy-dodecanoyl-ACP + NADP+ | cytosol | 1.1.1.100 | g.23927.CDS.1419 or g.23927.CDS.4382 or g.23927.CDS.4689 or g.23927.CDS.4823 or g.23927.CDS.3313 | -
10-methyl-3-hydroxy-dodecanoyl-ACP hydro-lyase | 10-methyl-3-hydroxy-dodecanoyl-ACP → 10-methyl-trans-dodec-2-enoyl-ACP + H2O | cytosol | 4.2.1.59 | - | -
10-methyl-trans-dodec-2-enoyl-ACPNAD+ oxidoreductase (A-specific) | 10-methyl-trans-dodec-2-enoyl-ACP + H+ + NADH → 10-methyl-dodecanoyl-ACP + NAD+ | cytosol | 1.3.1.9 | g.23927.CDS.1587 | -
4-methyl-pentanoyl-ACPmalonyl-[acyl-carrier-protein] C-acyltransferase (decarboxylating) | 4-methyl-pentanoyl-ACP + H+ + Malonyl-[acyl-carrier protein] → 6-methyl-3-oxo-heptanoyl-ACP + acyl carrier protein + CO2 | cytosol | 2.3.1.41 | g.23927.CDS.660 and (g.23927.CDS.2464 or g.23927.CDS.1677) | -
6-methyl-3-oxo-heptanoyl-ACPNADP+ oxidoreductase | 6-methyl-3-oxo-heptanoyl-ACP + H+ + NADPH ⇌ 6-methyl-3-hydroxy-heptanoyl-ACP + NADP+ | cytosol | 1.1.1.100 | g.23927.CDS.4382 or g.23927.CDS.4689 or g.23927.CDS.3313 or g.23927.CDS.4823 or g.23927.CDS.1419 | -
3-oxoacyl-[acyl-carrier-protein] synthase (n-C6:0) | Butyryl-ACP (n-C4:0ACP) + H+ + Malonyl-[acyl-carrier protein] → 3-Oxohexanoyl-[acyl-carrier protein] + acyl carrier protein + CO2 | cytosol | 2.3.1.41 | (g.23927.CDS.660 and (g.23927.CDS.1677 or g.23927.CDS.2464)) or (g.23927.CDS.4015 or g.23927.CDS.4412) | -
3-oxoacyl-[acyl-carrier-protein] reductase (n-C6:0) | 3-Oxohexanoyl-[acyl-carrier protein] + H+ + NADPH ⇌ (R)-3-Hydroxyhexanoyl-[acyl-carrier protein] + NADP+ | cytosol | 1.1.1.100 | g.23927.CDS.1419 or g.23927.CDS.4382 or g.23927.CDS.4689 or g.23927.CDS.3313 or g.23927.CDS.4823 | -
6-methyl-heptanoyl-ACPmalonyl-[acyl-carrier-protein] C-acyltransferase (decarboxylating) | 6-methyl-heptanoyl-ACP + H+ + Malonyl-[acyl-carrier protein] → 8-methyl-3-oxo-nonanoyl-ACP + acyl carrier protein + CO2 | cytosol | 2.3.1.41 | (g.23927.CDS.2464 or g.23927.CDS.1677) and g.23927.CDS.660 | -
8-methyl-3-oxo-nonanoyl-ACPNADP+ oxidoreductase | 8-methyl-3-oxo-nonanoyl-ACP + H+ + NADPH ⇌ 8-methyl-3-hydroxy-nonanoyl-ACP + NADP+ | cytosol | 1.1.1.100 | g.23927.CDS.4382 or g.23927.CDS.4689 or g.23927.CDS.4823 or g.23927.CDS.3313 or g.23927.CDS.1419 | -
3-oxoacyl-[acyl-carrier-protein] synthase (n-C8:0) | H+ + Hexanoyl-ACP (n-C6:0ACP) + Malonyl-[acyl-carrier protein] → 3-Oxooctanoyl-[acyl-carrier protein] + acyl carrier protein + CO2 | cytosol | 2.3.1.41 | ((g.23927.CDS.1677 or g.23927.CDS.2464) and g.23927.CDS.660) or (g.23927.CDS.4412 or g.23927.CDS.4015) | -
3-oxoacyl-[acyl-carrier-protein] reductase (n-C8:0) | 3-Oxooctanoyl-[acyl-carrier protein] + H+ + NADPH ⇌ (R)-3-Hydroxyoctanoyl-[acyl-carrier protein] + NADP+ | cytosol | 1.1.1.100 | g.23927.CDS.3313 or g.23927.CDS.4823 or g.23927.CDS.4689 or g.23927.CDS.4382 or g.23927.CDS.1419 | -
8-methyl-nonanoyl-ACPmalonyl-[acyl-carrier-protein] C-acyltransferase (decarboxylating) | 8-methyl-nonanoyl-ACP + H+ + Malonyl-[acyl-carrier protein] → 10-methyl-3-oxo-undecanoyl-ACP + acyl carrier protein + CO2 | cytosol | 2.3.1.41 | (g.23927.CDS.2464 or g.23927.CDS.1677) and g.23927.CDS.660 | -
10-methyl-3-oxo-undecanoyl-ACPNADP+ oxidoreductase | 10-methyl-3-oxo-undecanoyl-ACP + H+ + NADPH ⇌ 10-methyl-3-hydroxy-undecanoyl-ACP + NADP+ | cytosol | 1.1.1.100 | g.23927.CDS.4382 or g.23927.CDS.4689 or g.23927.CDS.4823 or g.23927.CDS.3313 or g.23927.CDS.1419 | -
beta-ketoacyl-ACP synthase | Acetyl-ACP + H+ + Malonyl-[acyl-carrier protein] → acyl carrier protein + Acetoacetyl-ACP + CO2 | cytosol | 2.3.1.41 | ((g.23927.CDS.2464 or g.23927.CDS.1677) and g.23927.CDS.660) or (g.23927.CDS.4015 or g.23927.CDS.4412) | -
3-oxoacyl-[acyl-carrier-protein] reductase (n-C4:0) | Acetoacetyl-ACP + H+ + NADPH ⇌ (3R)-3-Hydroxyacyl-[acyl-carrier protein] + NADP+ | cytosol | 1.1.1.100 | g.23927.CDS.4689 or g.23927.CDS.4382 or g.23927.CDS.4823 or g.23927.CDS.3313 or g.23927.CDS.1419 | -
10-methyl-trans-undec-2-enoyl-ACPNAD+ oxidoreductase (A-specific) | 10-methyl-trans-undec-2-enoyl-ACP + H+ + NADH → 10-methyl-undecanoyl-ACP + NAD+ | cytosol | 1.3.1.9 | g.23927.CDS.1587 | -
enoyl-[acyl-carrier-protein] reductase (NADH) (n-C12:0) | H+ + NADH + trans-Dodec-2-enoyl-[acyl-carrier protein] → Dodecanoyl-ACP (n-C12:0ACP) + NAD+ | cytosol | 1.3.1.9 | g.23927.CDS.1587 | -
12-methyl-trans-tridec-2-enoyl-ACPNAD+ oxidoreductase (A-specific) | 12-methyl-trans-tridec-2-enoyl-ACP + H+ + NADH → 12-methyl-tridecanoyl-ACP + NAD+ | cytosol | 1.3.1.9 | g.23927.CDS.1587 | -
enoyl-[acyl-carrier-protein] reductase (NADH) (n-C14:0) | H+ + NADH + trans-Tetradec-2-enoyl-[acyl-carrier protein] → Myristoyl-ACP (n-C14:0ACP) + NAD+ | cytosol | 1.3.1.9 | g.23927.CDS.1587 | -
14-methyl-trans-pentadec-2-enoyl-ACPNAD+ oxidoreductase (A-specific) | 14-methyl-trans-pentadec-2-enoyl-ACP + H+ + NADH → 14-methyl-pentadecanoyl-ACP + NAD+ | cytosol | 1.3.1.9 | g.23927.CDS.1587 | -
enoyl-[acyl-carrier-protein] reductase (NADH) (n-C16:0) | H+ + NADH + trans-Hexadec-2-enoyl-[acyl-carrier protein] → NAD+ + Palmitoyl-ACP (n-C16:0ACP) | cytosol | 1.3.1.9 | g.23927.CDS.1587 | -
enoyl-[acyl-carrier-protein] reductase (NADH) (n-C18:0) | H+ + NADH + trans-octadec-2-enoyl-[acyl-carrier protein] → NAD+ + Octadecanoyl-ACP (n-C18:0ACP) | cytosol | 1.3.1.9 | g.23927.CDS.1587 | -
enoyl-[acyl-carrier-protein] reductase (NADH) (n-C4:0) | But-2-enoyl-[acyl-carrier protein] + H+ + NADH → Butyryl-ACP (n-C4:0ACP) + NAD+ | cytosol | 1.3.1.9 | g.23927.CDS.1587 | -
4-methyl-trans-pent-2-enoyl-ACPNAD+ oxidoreductase (A-specific) | 4-methyl-trans-pent-2-enoyl-ACP + H+ + NADH → 4-methyl-pentanoyl-ACP + NAD+ | cytosol | 1.3.1.9 | g.23927.CDS.1587 | -
enoyl-[acyl-carrier-protein] reductase (NADH) (n-C6:0) | H+ + NADH + trans-Hex-2-enoyl-[acyl-carrier protein] → Hexanoyl-ACP (n-C6:0ACP) + NAD+ | cytosol | 1.3.1.9 | g.23927.CDS.1587 | -
6-methyl-trans-hept-2-enoyl-ACPNAD+ oxidoreductase (A-specific) | 6-methyl-trans-hept-2-enoyl-ACP + H+ + NADH → 6-methyl-heptanoyl-ACP + NAD+ | cytosol | 1.3.1.9 | g.23927.CDS.1587 | -
enoyl-[acyl-carrier-protein] reductase (NADH) (n-C8:0) | H+ + NADH + trans-Oct-2-enoyl-[acyl-carrier protein] → NAD+ + Octanoyl-ACP (n-C8:0ACP) | cytosol | 1.3.1.9 | g.23927.CDS.1587 | -
8-methyl-trans-non-2-enoyl-ACPNAD+ oxidoreductase (A-specific) | 8-methyl-trans-non-2-enoyl-ACP + H+ + NADH → 8-methyl-nonanoyl-ACP + NAD+ | cytosol | 1.3.1.9 | g.23927.CDS.1587 | -
fatty-acid--CoA ligase (tetradecanoate) | ATP + CoA + tetradecanoate (n-C14:0) ⇌ AMP + Diphosphate + Tetradecanoyl-CoA (n-C14:0CoA) | cytosol | - | g.23927.CDS.4474 or g.23927.CDS.2525 or g.23927.CDS.2995 or g.23927.CDS.730 or g.23927.CDS.1178 | -
C160 Fatty Acid Activation | ATP + CoA + Hexadecanoate (n-C16:0) → AMP + Palmitoyl-CoA (n-C16:0CoA) + Diphosphate | cytosol | 6.2.1.3 | g.23927.CDS.4474 or g.23927.CDS.2525 or g.23927.CDS.1178 or g.23927.CDS.730 or g.23927.CDS.2995 | -
Fatty-Acid- Coenzyme A Ligase (Hexadecenoate) | ATP + CoA + Hexadecenoate (n-C16:1) ⇌ AMP + Hexadecenoyl-CoA (n-C16:1CoA) + Diphosphate | cytosol | - | g.23927.CDS.1178 or g.23927.CDS.730 or g.23927.CDS.2995 or g.23927.CDS.4474 or g.23927.CDS.2525 | -
C180 Fatty Acid Activation | ATP + CoA + octadecanoate (n-C18:0) → AMP + Diphosphate + Stearoyl-CoA (n-C18:0CoA) | cytosol | 6.2.1.3 | g.23927.CDS.2995 or g.23927.CDS.730 or g.23927.CDS.1178 or g.23927.CDS.4474 or g.23927.CDS.2525 | -
C181 Fatty Acid Activation | ATP + CoA + octadecenoate (n-C18:1) → AMP + Octadecenoyl-CoA (n-C18:1CoA) + Diphosphate | cytosol | 6.2.1.3 | g.23927.CDS.4474 or g.23927.CDS.2525 or g.23927.CDS.2995 or g.23927.CDS.1178 or g.23927.CDS.730 | -
fatty-acid--CoA ligase (ANTEISO15) | ATP + CoA + Fatty acid (Anteiso-C15:0) ⇌ fa4coa,Anteiso-C15:0 CoA Anteisopentadecanoyl-CoA + AMP + Diphosphate | cytosol | 6.2.1.3 | g.23927.CDS.4474 or g.23927.CDS.2525 or g.23927.CDS.1178 or g.23927.CDS.730 or g.23927.CDS.2995 | -
fatty-acid--CoA ligase (ANTEISO17) | ATP + CoA + Fatty acid (Anteiso-C17:0) ⇌ fa12coa,Anteiso-C17:0 CoA Anteisoheptadecanoyl-CoA + AMP + Diphosphate | cytosol | 6.2.1.3 | g.23927.CDS.2525 or g.23927.CDS.4474 or g.23927.CDS.2995 or g.23927.CDS.1178 or g.23927.CDS.730 | -
fatty-acid--CoA ligase (ISO14) | ATP + CoA + Fatty acid (Iso-C14:0) ⇌ AMP + fa1coa,Iso-C14:0 CoA Isotetradecanoyl-CoA + Diphosphate | cytosol | 6.2.1.3 | g.23927.CDS.4474 or g.23927.CDS.2525 or g.23927.CDS.1178 or g.23927.CDS.730 or g.23927.CDS.2995 | -
fatty-acid--CoA ligase (ISO15) | ATP + CoA + Fatty acid (Iso-C15:0) ⇌ AMP + fa3coa,Iso-C15:0 CoA Isopentadecanoyl-CoA + Diphosphate | cytosol | 6.2.1.3 | g.23927.CDS.2995 or g.23927.CDS.730 or g.23927.CDS.1178 or g.23927.CDS.4474 or g.23927.CDS.2525 | -
fatty-acid--CoA ligase (ISO16) | ATP + CoA + Fatty acid (iso-C16:0) ⇌ AMP + fa6coa,Iso-C16:0 CoA Isohexadecanoyl-CoA + Diphosphate | cytosol | 6.2.1.3 | g.23927.CDS.4474 or g.23927.CDS.2525 or g.23927.CDS.1178 or g.23927.CDS.730 or g.23927.CDS.2995 | -
fatty-acid--CoA ligase (ISO17) | ATP + CoA + Fatty acid (Iso-C17:0) ⇌ AMP + fa11coa, Iso-C17:0 CoA Isoheptadecanoyl-CoA + Diphosphate | cytosol | 6.2.1.3 | g.23927.CDS.730 or g.23927.CDS.1178 or g.23927.CDS.2995 or g.23927.CDS.4474 or g.23927.CDS.2525 | -